One subsystem of filtered-Reactions.tbl (DriesClose/Validation-PaRMMoSaHN), a genome-scale metabolic model of an organism or community that the file does not name: 7 reactions and 3 genes.

1. L-Aspartate:2-oxoglutarate aminotransferase, EC 2.6.1.1
   2-Oxoglutarate + L-Aspartate <-> L-Glutamate + Oxaloacetate  (cytosol)
   Genes: NOEMGP_12130 or NOEMGP_17970 or NOEMGP_22015

2. L-Phenylalanine:2-oxoglutarate aminotransferase, EC 2.6.1.1, 2.6.1.57, 2.6.1.27
   2-Oxoglutarate + L-Phenylalanine <-> L-Glutamate + Phenylpyruvate  (cytosol)
   Genes: NOEMGP_12130 or NOEMGP_17970 or NOEMGP_22015

3. L-Tyrosine:2-oxoglutarate aminotransferase, EC 2.6.1.1
   2-Oxoglutarate + L-Tyrosine <-> L-Glutamate + p-hydroxyphenylpyruvate  (cytosol)
   Genes: NOEMGP_12130 or NOEMGP_17970 or NOEMGP_22015

4. L-Cysteine:2-oxoglutarate aminotransferase, EC 2.6.1.1
   2-Oxoglutarate + L-Cysteine <-> L-Glutamate + Mercaptopyruvate  (cytosol)
   Genes: NOEMGP_12130 or NOEMGP_17970 or NOEMGP_22015

5. L-Cysteate:2-oxoglutarate aminotransferase, EC 2.6.1.1
   2-Oxoglutarate + L-Cysteate <-> L-Glutamate + 3-Sulfopyruvate  (cytosol)
   Genes: NOEMGP_12130 or NOEMGP_17970 or NOEMGP_22015

6. 3-Sulfino-L-alanine:2-oxoglutarate aminotransferase, EC 2.6.1.1
   2-Oxoglutarate + 3-Sulfinoalanine <-> L-Glutamate + 3-Sulfinopyruvate  (cytosol)
   Genes: NOEMGP_12130 or NOEMGP_17970 or NOEMGP_22015

7. L-erythro-4-Hydroxyglutamate:2-oxoglutarate aminotransferase, EC 2.6.1.1
   2-Oxoglutarate + (2S,4R)-2-amino-4-hydroxypentanedioate <-> L-Glutamate + (2R)-2-hydroxy-4-oxopentanedioate  (cytosol)
   Genes: NOEMGP_12130 or NOEMGP_17970 or NOEMGP_22015

Genes: NOEMGP_12130, NOEMGP_17970, NOEMGP_22015

Subsystem: L-glutamate degradation II